Transport, extracellular in an organism or community that the file does not name
Subsystem of JB_bin_5_pep (JianfengLiu1/Biohydrogen_GEMs_iMeta), a genome-scale metabolic model of an organism or community that the file does not name. It holds 16 reactions and 6 genes.
The model file names no subsystems; reactions are grouped by the subsystem or pathway that their identifiers have in BiGG, VMH, KEGG or MetaCyc, so a group may be only a fragment of its pathway.

1. Acetaldehyde reversible transport (ACALDt)
   Acetaldehyde [extracellular space] <-> Acetaldehyde [cytosol]
   Genes: none (spontaneous)

2. Alanine-Sodium symporter (ALAt4)
   L-Alanine [extracellular space] + Sodium [extracellular space] -> L-Alanine [cytosol] + Sodium [cytosol]
   Genes: JB_bin_5_GM000449

3. L arabinoase extracellular transport (ARAB_Lt)
   L-Arabinose [extracellular space] <-> L-Arabinose [cytosol]

4. ARGtiDF (ARGt5r)
   L-Arginine [extracellular space] <-> L-Arginine [cytosol]

5. Benzoate transport (diffusion) (BZt)
   Benzoate [extracellular space] <-> Benzoate [cytosol]
   Genes: none (spontaneous)

6. CO2 transporter via diffusion (CO2t)
   CO2 [extracellular space] <-> CO2 [cytosol]
   Genes: none (spontaneous)

7. Iron  II  transport (FE2t)
   Fe2+ [extracellular space] -> Fe2+ [cytosol]
   Genes: JB_bin_5_GM000508 or JB_bin_5_GM000885

8. Glycolate transport via diffusion (GLYCLTt)
   Glycolate [extracellular space] <-> Glycolate [cytosol]

9. H2O transport via diffusion (H2Ot)
   H2O [extracellular space] <-> H2O [cytosol]
   Genes: none (spontaneous)

10. Maltose transport in via proton symport (MALTt2)
   H+ [extracellular space] + Maltose [extracellular space] -> H+ [cytosol] + Maltose [cytosol]

11. Nicotinic acid transport (NACt)
   Nicotinate [extracellular space] <-> Nicotinate [cytosol]

12. Ammonia reversible transport (NH4t)
   Ammonium [extracellular space] <-> Ammonium [cytosol]
   Genes: JB_bin_5_GM000038 or JB_bin_5_GM000685

13. NMN permease (NMNP)
   NMN [extracellular space] -> NMN [cytosol]

14. Octadecenoate  n C181  transport in via uniport (OCDCEAt)
   Octadecenoate (n-C18:1) [extracellular space] <-> Octadecenoate (n-C18:1) [cytosol]

15. L proline reversible transport via proton symport (PROt2r)
   H+ [extracellular space] + L-Proline [extracellular space] -> H+ [cytosol] + L-Proline [cytosol]

16. D xylose reversible transport (XYLt)
   D-Xylose [extracellular space] <-> D-Xylose [cytosol]
   Genes: JB_bin_5_GM000560

Genes: JB_bin_5_GM000449, JB_bin_5_GM000508, JB_bin_5_GM000885, JB_bin_5_GM000038, JB_bin_5_GM000685, JB_bin_5_GM000560